One subsystem of AGORA 1.03 Acidaminococcus fermentans DSM 20731, a genome-scale metabolic model of Acidaminococcus fermentans DSM 20731: 18 reactions and 4 genes.

reaction | equation | compartment | EC | gene rule | PMID
Hydrolysis of L-alanyl-L-aspartate | L-alanyl-L-aspartate + H2O ⇌ L-alanine + L-aspartate(1-) | cytosol | - | g.2555.peg.453 or g.2555.peg.2030 or (g.2555.peg.120 or g.2555.peg.1057) | -
Hydrolysis of L-alanyl-L-glutamine | L-alanyl-L-glutamine + H2O ⇌ L-alanine + L-glutamine | cytosol | - | g.2555.peg.453 or g.2555.peg.2030 or (g.2555.peg.120 or g.2555.peg.1057) | -
Hydrolysis of L-alanyl-L-glutamate | L-alanyl-L-glutamate + H2O ⇌ L-alanine + L-glutamate(1-) | cytosol | - | g.2555.peg.453 or g.2555.peg.2030 or (g.2555.peg.120 or g.2555.peg.1057) | -
Hydrolysis of L-alanylglycine | L-alanylglycine + H2O ⇌ L-alanine + Glycine | cytosol | - | g.2555.peg.453 or g.2555.peg.2030 or (g.2555.peg.1057 or g.2555.peg.120) | -
Hydrolysis of L-alanyl-L-histidine | L-alanyl-L-histidine + H2O ⇌ L-alanine + L-histidine | cytosol | - | g.2555.peg.453 or g.2555.peg.2030 or (g.2555.peg.120 or g.2555.peg.1057) | -
Hydrolysis of L-alanyl-L-leucine | L-alanyl-L-leucine + H2O ⇌ L-alanine + L-leucine | cytosol | - | g.2555.peg.453 or g.2555.peg.2030 or (g.2555.peg.1057 or g.2555.peg.120) | -
Hydrolysis of L-alanyl-L-threonine | L-alanyl-L-threonine + H2O ⇌ L-alanine + L-threonine | cytosol | - | g.2555.peg.453 or g.2555.peg.2030 or (g.2555.peg.120 or g.2555.peg.1057) | -
Hydrolysis of L-methionyl-L-alanine | H2O + L-methionyl-L-alanine ⇌ L-alanine + L-methionine | cytosol | - | g.2555.peg.453 or g.2555.peg.2030 or (g.2555.peg.120 or g.2555.peg.1057) | -
Hydrolysis of Glycyl-L-methionine | Glycyl-L-methionine + H2O ⇌ Glycine + L-methionine | cytosol | - | g.2555.peg.453 or g.2555.peg.2030 or (g.2555.peg.1057 or g.2555.peg.120) | -
Hydrolysis of Glycyl-L-asparagine | Glycyl-L-asparagine + H2O ⇌ L-asparagine + Glycine | cytosol | - | g.2555.peg.453 or g.2555.peg.2030 or (g.2555.peg.1057 or g.2555.peg.120) | -
Hydrolysis of Glycyl-L-aspartate | Glycyl-L-aspartate + H2O ⇌ L-aspartate(1-) + Glycine | cytosol | - | g.2555.peg.453 or g.2555.peg.2030 or (g.2555.peg.120 or g.2555.peg.1057) | -
Hydrolysis of Glycyl-L-glutamine | Glycyl-L-glutamine + H2O ⇌ L-glutamine + Glycine | cytosol | - | g.2555.peg.453 or g.2555.peg.2030 or (g.2555.peg.120 or g.2555.peg.1057) | -
Hydrolysis of Glycyl-L-glutamate | Glycyl-L-glutamate + H2O ⇌ L-glutamate(1-) + Glycine | cytosol | - | g.2555.peg.453 or g.2555.peg.2030 or (g.2555.peg.1057 or g.2555.peg.120) | -
Hydrolysis of Glycylleucine | Glycylleucine + H2O ⇌ Glycine + L-leucine | cytosol | 3.4.11.2 | g.2555.peg.453 or g.2555.peg.2030 or (g.2555.peg.120 or g.2555.peg.1057) | -
Hydrolysis of Glycylphenylalanine | Glycylphenylalanine + H2O ⇌ Glycine + L-phenylalanine | cytosol | 3.4.11.2, 3.4.13 | g.2555.peg.453 or g.2555.peg.2030 or (g.2555.peg.1057 or g.2555.peg.120) | -
Hydrolysis of Prolylglycine | Glycylproline + H2O ⇌ Glycine + L-proline | cytosol | 3.4.13.18 | g.2555.peg.453 or g.2555.peg.2030 or (g.2555.peg.1057 or g.2555.peg.120) | -
Hydrolysis of Glycyl-L-tyrosine | Glycyl-L-tyrosine + H2O ⇌ Glycine + L-tyrosine | cytosol | - | g.2555.peg.453 or g.2555.peg.2030 or (g.2555.peg.1057 or g.2555.peg.120) | -
Gly-Cys aminopeptidase | Gly-Cys + H2O → L-cysteine + Glycine | cytosol | - | g.2555.peg.453 or g.2555.peg.2030 or (g.2555.peg.1057 or g.2555.peg.120) | -

Genes: g.2555.peg.453, g.2555.peg.2030, g.2555.peg.120, g.2555.peg.1057

Subsystem: Peptide metabolism